AGORA2 Escherichia coli EC302 04: Taurine and hypotaurine metabolism
Organism: Escherichia coli EC302 04
3 reactions and 8 genes.

- L-cysteate(1-) + proton => Carbon dioxide + Taurine in the cytosol. 3-Sulfoalanine Carboxy-Lyase (EC 4.1.1.15, 4.1.1.29), encoded by WP_000978644.1 or WP_001469296.1. Rhea 25224; KEGG R01682; MetaNetX MNXR101032.
- L-arginine + Taurine <=> Ornithine + Taurocyamine in the cytosol. L-arginine:taurine amidinotransferase, encoded by C381_RS05370 or C381_RS10400 or C381_RS04165 or WP_001003734.1 or C381_RS18245.
- Water + Hypotaurine + Nicotinamide adenine dinucleotide <=> proton + Nicotinamide adenine dinucleotide - reduced + Taurine in the cytosol. Hypotaurine:NAD+ Oxidoreductase, encoded by WP_000160826.1. MetaNetX MNXR105333.

Genes: WP_000978644.1, WP_001469296.1, C381_RS05370, C381_RS10400, C381_RS04165, WP_001003734.1, C381_RS18245, WP_000160826.1